Vitamin B6 Metabolism in Pseudomonas putida KT2440
Subsystem of OptFlux repository model iJN746, a genome-scale metabolic model of Pseudomonas putida KT2440. It holds 8 reactions and 8 genes.

1. Erythrose 4-phosphate dehydrogenase (E4PD), EC 1.2.1.72
   D-Erythrose 4-phosphate + H2O + NAD+ <=> 4-Phospho-D-erythronate + 2 H+ + NADH  (cytoplasm)
   Genes: PP_4964

2. Erythronate 4-phosphate (4per) dehydrogenase (PERD), EC 1.1.1.290
   4-Phospho-D-erythronate + NAD+ <=> H+ + NADH + 2-Oxo-3-hydroxy-4-phosphobutanoate  (cytoplasm)
   Genes: PP_2117

3. O-Phospho-4-hydroxy-L-threonine:2-oxoglutarate aminotransferase (OHPBAT), EC 2.6.1.52
   L-Glutamate + 2-Oxo-3-hydroxy-4-phosphobutanoate <=> 2-Oxoglutarate + O-Phospho-4-hydroxy-L-threonine  (cytoplasm)
   Genes: PP_1768

4. 4-Hydroxy-L-threonine synthase (4HTHRS), EC 4.2.3, 4.2.3.1
   H2O + O-Phospho-4-hydroxy-L-threonine => 4-Hydroxy-L-threonine + Phosphate  (cytoplasm)
   Genes: PP_1471

5. Pyridoxine 5'-phosphate synthase (PDX5PS)
   1-deoxy-D-xylulose 5-phosphate + NAD+ + O-Phospho-4-hydroxy-L-threonine => CO2 + H+ + 2 H2O + NADH + Pyridoxine 5'-phosphate + Phosphate  (cytoplasm)
   Genes: PP_0402 and PP_1436

6. pyridoxine 5'-phosphate oxidase (PDX5POi), EC 1.4.3.5
   O2 + Pyridoxine 5'-phosphate => Hydrogen peroxide + Pyridoxal 5'-phosphate  (cytoplasm)
   Genes: PP_1129

7. Pyridoxal 5-phosphate phosphatase (PYDXPP), EC 3.1.3.74
   H2O + Pyridoxal 5'-phosphate => Phosphate + Pyridoxal  (cytoplasm)
   Genes: PP_5357

8. Pyridoxine 5-phosphate phosphatase (PDXPP), EC 3.1.3.74
   H2O + Pyridoxine 5'-phosphate => Phosphate + Pyridoxine  (cytoplasm)
   Genes: PP_5357

Genes: PP_1471, PP_4964, PP_1768, PP_1129, PP_0402, PP_1436, PP_5357, PP_2117